Fatty Acid Metabolism in an organism or community that the file does not name
Subsystem of C_saccharolyticum (behzadk/ParaGEM), a genome-scale metabolic model of an organism or community that the file does not name. It holds 3 reactions.
The model file names no subsystems; reactions are grouped by the subsystem or pathway that their identifiers have in BiGG, VMH, KEGG or MetaCyc, so a group may be only a fragment of its pathway.

reaction | equation | compartment | EC | gene rule | PMID
Fatty acid oxidation (tetradecanoate) | ATP + 7 Coenzyme A + 6 Flavin adenine dinucleotide oxidized + 6 H2O + 6 Nicotinamide adenine dinucleotide + Tetradecanoate (n-C14:0) -> 7 Acetyl-CoA + AMP + 6 Flavin adenine dinucleotide reduced + 6 H+ + 6 Nicotinamide adenine dinucleotide - reduced + Diphosphate | cytosol | - | - | -
FAO10 | ATP + 9 Coenzyme A + 7 Flavin adenine dinucleotide oxidized + 8 H2O + 8 Nicotinamide adenine dinucleotide + Octadecenoate (n-C18:1) -> 9 Acetyl-CoA + AMP + 7 Flavin adenine dinucleotide reduced + 8 H+ + 8 Nicotinamide adenine dinucleotide - reduced + Diphosphate | cytosol | - | - | -
FAO11 | ATP + 8 Coenzyme A + 6 Flavin adenine dinucleotide oxidized + 7 H2O + Hexadecenoate (n-C16:1) + 7 Nicotinamide adenine dinucleotide -> 8 Acetyl-CoA + AMP + 6 Flavin adenine dinucleotide reduced + 7 H+ + 7 Nicotinamide adenine dinucleotide - reduced + Diphosphate | cytosol | - | - | -